Cardiolipin Biosynthesis CL(a-13:0/i-18:0/19:0/23:0) (SMP0460387)

Organism: Homo sapiens
Category: Metabolite Pathway / Metabolic

Summary:
Cardiolipin (CL) is an important component of the inner mitochondrial membrane where it constitutes about 20% of the total lipid composition. It is essential for the optimal function of numerous enzymes that are involved in mitochondrial energy metabolism (Wikipedia). Cardiolipin biosynthesis occurs mainly in the mitochondria, but there also exists an alternative synthesis route for CDP-diacylglycerol that takes place in the endoplasmic reticulum. This second route may supplement this pathway. All membrane-localized enzymes are coloured dark green in the image. First, dihydroxyacetone phosphate (or glycerone phosphate) from glycolysis is used by the cytosolic enzyme glycerol-3-phosphate dehydrogenase [NAD(+)] to synthesize sn-glycerol 3-phosphate. Second, the mitochondrial outer membrane enzyme glycerol-3-phosphate acyltransferase esterifies an acyl-group to the sn-1 position of sn-glycerol 3-phosphate to form 1-acyl-sn-glycerol 3-phosphate (lysophosphatidic acid or LPA). Third, the enzyme 1-acyl-sn-glycerol-3-phosphate acyltransferase converts LPA into phosphatidic acid (PA or 1,2-diacyl-sn-glycerol 3-phosphate) by esterifying an acyl-group to the sn-2 position of the glycerol backbone. PA is then transferred to the inner mitochondrial membrane to continue cardiolipin synthesis. Fourth, magnesium-dependent phosphatidate cytidylyltransferase catalyzes the conversion of PA into CDP-diacylglycerol. Fifth, CDP-diacylglycerol--glycerol-3-phosphate 3-phosphatidyltransferase synthesizes phosphatidylglycerophosphate (PGP). Sixth, phosphatidylglycerophosphatase and protein-tyrosine phosphatase dephosphorylates PGP to form phosphatidylglycerol (PG). Last, cardiolipin synthase catalyzes the synthesis of cardiolipin by transferring a phosphatidyl group from a second CDP-diacylglycerol to PG. It requires a divalent metal cation cofactor.

Proteins:
Glycerol-3-phosphate dehydrogenase [NAD(+)], cytoplasmic (GPD1, P21695); 1-Acyl-sn-glycerol-3-phosphate acyltransferase epsilon (AGPAT5, Q9NUQ2); Phosphatidate cytidylyltransferase 2 (CDS2, O95674); CDP-diacylglycerol--glycerol-3-phosphate 3-phosphatidyltransferase, mitochondrial (PGS1, Q32NB8); Phosphatidylglycerophosphatase and protein-tyrosine phosphatase 1 (PTPMT1, Q8WUK0); Cardiolipin synthase (CRLS1, Q9UJA2); Glycerol-3-phosphate acyltransferase

Genes in the diagram:
GPAM

Metabolites:
Anteisotridecanoyl-CoA; CDP-DG(a-13:0/i-18:0); Coenzyme A; Cytidine monophosphate; Cytidine triphosphate; Dihydroxyacetone phosphate; Glycerol 3-phosphate; Hydrogen Ion; Isooctadecanoyl-CoA; LysoPA(a-13:0/0:0); NAD; NADH; PA(a-13:0/i-18:0); PG(16:0/16:0); PGP(a-13:0/i-18:0); Phosphate; Pyrophosphate; Water

Reactions among these elements:
1. Dihydroxyacetone phosphate + NADH => Glycerol 3-phosphate + NAD; catalysed by Glycerol-3-phosphate dehydrogenase [NAD(+)], cytoplasmic (GPD1)
2. Anteisotridecanoyl-CoA + Glycerol 3-phosphate => Coenzyme A + LysoPA(a-13:0/0:0); catalysed by Glycerol-3-phosphate acyltransferase (GPAM)
3. LysoPA(a-13:0/0:0) + Isooctadecanoyl-CoA => PA(a-13:0/i-18:0) + Coenzyme A; catalysed by 1-Acyl-sn-glycerol-3-phosphate acyltransferase epsilon (AGPAT5)
4. Cytidine triphosphate + PA(a-13:0/i-18:0) => Pyrophosphate + CDP-DG(a-13:0/i-18:0); catalysed by Phosphatidate cytidylyltransferase 2 (CDS2)
5. CDP-DG(a-13:0/i-18:0) + Glycerol 3-phosphate => PGP(a-13:0/i-18:0) + Cytidine monophosphate; catalysed by CDP-diacylglycerol--glycerol-3-phosphate 3-phosphatidyltransferase, mitochondrial (PGS1)

References:
PMID 16678169, PMID 21173190, PMID 22409430, PMID 16460752, PMID 24549054, PMID 7772607, PMID 14702039, PMID 17974005